Transport, Outer Membrane Porin in Pseudomonas fluorescens F113
Subsystem of EMBL GEMs Pseudomonas fluorescens F113, a genome-scale metabolic model of Pseudomonas fluorescens F113. It holds 92 reactions and 12 genes.
The model file names no subsystems; reactions are grouped by the subsystem or pathway that their identifiers have in BiGG, VMH, KEGG or MetaCyc, so a group may be only a fragment of its pathway.

reaction | equation | compartment | EC | gene rule | PMID
3hoxpactex: 3 hydroxyphenylacetic acid transport via diffusion extracellular to periplasm | 3 Hydroxyphenylacetic acid [extracellular space] ⇌ 3 Hydroxyphenylacetic acid [periplasm] | several | - | WP_014337875.1 | -
ACONCtex: Cisaconitat transport via diffusion extracellular to periplasm | Cis-Aconitate [extracellular space] ⇌ Cis-Aconitate [periplasm] | several | - | WP_014337022.1 | -
ACtex: Acetate transport via diffusion (extracellular to periplasm) | Acetate [extracellular space] ⇌ Acetate [periplasm] | several | - | WP_014339473.1 or WP_041475763.1 | -
ADEtex: Adenine transport via diffusion (extracellular to periplasm) | Adenine [extracellular space] ⇌ Adenine [periplasm] | several | - | - | -
AKGtex: Alpha-ketoglutarate transport via diffusion (extracellular to periplasm) | 2-Oxoglutarate [extracellular space] ⇌ 2-Oxoglutarate [periplasm] | several | - | - | -
ALLTNtex: Allantoin transport via diffusion (extracellular to periplasm) | Allantoin [extracellular space] ⇌ Allantoin [periplasm] | several | - | - | -
ARGtex: L-arginine transport via diffusion (extracellular to periplasm) | L-Arginine [extracellular space] ⇌ L-Arginine [periplasm] | several | - | WP_014339927.1 | -
ASO3tex: Arsenite transport via diffusion (extracellular to periplasm) | Arsenite [extracellular space] ⇌ Arsenite [periplasm] | several | - | - | -
ASPtex: L-aspartate transport via diffusion (extracellular to periplasm) | L-Aspartate [extracellular space] ⇌ L-Aspartate [periplasm] | several | - | - | -
BUTtex: Butyrate transport via diffusion (extracellular to periplasm) | Butyrate (n-C4:0) [extracellular space] ⇌ Butyrate (n-C4:0) [periplasm] | several | - | WP_014339473.1 or WP_041475763.1 | -
CA2tex: Calcium (Ca+2) transport via diffusion (extracellular to periplasm) | Calcium [extracellular space] ⇌ Calcium [periplasm] | several | 3.6.3.8 | WP_014339473.1 or WP_041475763.1 | -
CD2tex: Cadmium (Cd+2) transport via diffusion (extracellular to periplasm) | Cadmium [extracellular space] ⇌ Cadmium [periplasm] | several | - | WP_014339473.1 or WP_041475763.1 | -
CHLtex: Choline transport via diffusion (extracellular to periplasm) | Choline [extracellular space] ⇌ Choline [periplasm] | several | - | - | -
CITtex: Citrate transport via diffusion (extracellular to periplasm) | Citrate [extracellular space] ⇌ Citrate [periplasm] | several | - | WP_014337022.1 | -
CLtex: Chloride (Cl-1) transport via diffusion (extracellular to periplasm) | Chloride [extracellular space] ⇌ Chloride [periplasm] | several | - | WP_014339473.1 or WP_041475763.1 | -
CO2tex: CO2 transport via diffusion (extracellular to periplasm) | CO2 [extracellular space] ⇌ CO2 [periplasm] | several | - | WP_014339473.1 or WP_041475763.1 | -
COBALT2tex: Cobalt (Co+2) transport via diffusion (extracellular to periplasm) | Co2+ [extracellular space] ⇌ Co2+ [periplasm] | several | - | WP_014339473.1 or WP_041475763.1 | -
CSNtex: Cytosine transport via diffusion (extracellular to periplasm) | Cytosine [extracellular space] ⇌ Cytosine [periplasm] | several | - | - | -
CU2tex: Copper (Cu+2) transport via diffusion (extracellular to periplasm) | Cu2+ [extracellular space] ⇌ Cu2+ [periplasm] | several | - | WP_014339473.1 or WP_041475763.1 | -
CUtex: Copper (Cu+1) transport via diffusion (extracellular to periplasm) | Cu+ [extracellular space] ⇌ Cu+ [periplasm] | several | - | WP_014339473.1 or WP_041475763.1 | -
DARBtex: D-arabinose transport via diffusion (extracellular to periplasm) | D Arabinose [extracellular space] ⇌ D Arabinose [periplasm] | several | - | WP_014337875.1 | -
DCAtex: Decanoate transport via diffusion (extracellular to periplasm) | Decanoate (n-C10:0) [extracellular space] ⇌ Decanoate (n-C10:0) [periplasm] | several | - | - | -
D_LACtex: D-lactate transport via diffusion (extracellular to periplasm) | D-Lactate [extracellular space] ⇌ D-Lactate [periplasm] | several | - | - | -
ETHSO3tex: Ethanesulfonate transport via diffusion (extracellular to periplasm) | Ethanesulfonate [extracellular space] ⇌ Ethanesulfonate [periplasm] | several | - | WP_014339473.1 or WP_014340762.1 or WP_041475763.1 | -
ETOHtex: Ethanol transport via diffusion (extracellular to periplasm) | Ethanol [extracellular space] ⇌ Ethanol [periplasm] | several | - | WP_014339473.1 or WP_041475763.1 | -
FE2tex: Iron (II) transport via diffusion (extracellular to periplasm) | Fe2+ [extracellular space] ⇌ Fe2+ [periplasm] | several | - | WP_014339473.1 or WP_041475763.1 | -
FE3tex: Iron (III) transport via diffusion (extracellular to periplasm) | Fe3+ [extracellular space] ⇌ Fe3+ [periplasm] | several | - | WP_014339473.1 or WP_041475763.1 | -
FORtex: Formate transport via diffusion (extracellular to periplasm) | Formate [extracellular space] ⇌ Formate [periplasm] | several | - | WP_014339473.1 or WP_041475763.1 | -
FRUtex: D-fructose transport via diffusion (extracellular to periplasm) | D-Fructose [extracellular space] ⇌ D-Fructose [periplasm] | several | - | - | -
FUMtex: Fumarate transport via diffusion (extracellular to periplasm) | Fumarate [extracellular space] ⇌ Fumarate [periplasm] | several | - | - | -
G3PEtex: Glycero-3-phosphoethanolamine transport via diffusion (extracellular to periplasm) | Sn-Glycero-3-phosphoethanolamine [extracellular space] ⇌ Sn-Glycero-3-phosphoethanolamine [periplasm] | several | - | - | -
GALCTNtex: D-galactonate transport via diffusion (extracellular to periplasm) | D-Galactonate [extracellular space] ⇌ D-Galactonate [periplasm] | several | - | - | -
GALCTtex: D-galactarte transport via diffusion (extracellular to periplasm) | D-Galactarate [extracellular space] ⇌ D-Galactarate [periplasm] | several | - | - | -
GALtex: D-galactose transport via diffusion (extracellular to periplasm) | D-Galactose [extracellular space] ⇌ D-Galactose [periplasm] | several | - | - | -
GALURtex: D-galacturonate transport via diffusion (extracellular to periplasm) | D-Galacturonate [extracellular space] ⇌ D-Galacturonate [periplasm] | several | - | WP_014339473.1 or WP_041475763.1 | -
GLCRtex: D-glucarate transport via diffusion (extracellular to periplasm) | D-Glucarate [extracellular space] ⇌ D-Glucarate [periplasm] | several | - | - | -
GLCtex: Glucose transport via diffusion (extracellular to periplasm) | D-Glucose [extracellular space] ⇌ D-Glucose [periplasm] | several | - | WP_014336716.1 or WP_014336919.1 or WP_014337561.1 | -
GLCURtex: D-glucuronat transport via diffusion (extracellular to periplasm) | D-Glucuronate [extracellular space] ⇌ D-Glucuronate [periplasm] | several | - | WP_014339473.1 or WP_041475763.1 | -
GLUtex: L-glutamate transport via diffusion (extracellular to periplasm) | L-Glutamate [extracellular space] ⇌ L-Glutamate [periplasm] | several | - | WP_014336603.1 | -
GLYALDtex: Glyceraldehyde transport via diffusion (extracellular to periplasm) | D-Glyceraldehyde [extracellular space] ⇌ D-Glyceraldehyde [periplasm] | several | - | - | -
GLYBtex: Glycine betaine transport via diffusion (extracellular to periplasm) | Glycine betaine [extracellular space] ⇌ Glycine betaine [periplasm] | several | - | - | -
GLYCAtex: D-glycerate transport via diffusion (extracellular to periplasm) | (R)-Glycerate [extracellular space] ⇌ (R)-Glycerate [periplasm] | several | - | - | -
GLYCtex: Glycerol transport via diffusion (extracellular to periplasm) | Glycerol [extracellular space] ⇌ Glycerol [periplasm] | several | - | WP_014336919.1 or WP_014337561.1 or WP_014339473.1 or WP_041475763.1 | -
GLYtex: Glycine transport via diffusion (extracellular to periplasm) | Glycine [extracellular space] ⇌ Glycine [periplasm] | several | - | WP_014336603.1 | -
H2Otex: H2O transport via diffusion (extracellular to periplasm) | H2O [extracellular space] ⇌ H2O [periplasm] | several | - | WP_014336872.1 or WP_014339473.1 or WP_041475763.1 (can also be spontaneous) | -
H2tex: Hydrogen transport via diffusion (extracellular to periplasm) | H2 [extracellular space] ⇌ H2 [periplasm] | several | - | WP_014339473.1 or WP_041475763.1 | -
HCINNMtex: 3-hydroxycinnamic acid transport via diffusion (extracellular to periplasm) | 3-hydroxycinnamic acid [extracellular space] ⇌ 3-hydroxycinnamic acid [periplasm] | several | - | - | -
HPPPNtex: 3-(3-hydroxyphenyl)propionate transport via diffusion (extracellular to periplasm) | 3-(3-hydroxy-phenyl)propionate [extracellular space] ⇌ 3-(3-hydroxy-phenyl)propionate [periplasm] | several | - | - | -
Htex: Proton transport via diffusion (extracellular to periplasm) | H+ [extracellular space] ⇌ H+ [periplasm] | several | - | WP_014339473.1 or WP_041475763.1 | -
HYXNtex: Hypoxanthine transport via diffusion (extracellular to periplasm) | Hypoxanthine [extracellular space] ⇌ Hypoxanthine [periplasm] | several | - | WP_014339473.1 or WP_041475763.1 | -
ICITtex: Citrate transport via diffusion extracellular to periplasm | Isocitrate [extracellular space] ⇌ Isocitrate [periplasm] | several | - | WP_014337022.1 | -
ILEtex: L-isoleucine transport via diffusion (extracellular to periplasm) | L-Isoleucine [extracellular space] ⇌ L-Isoleucine [periplasm] | several | - | WP_014339473.1 or WP_041475763.1 | -
ISETACtex: Isethionate transport via diffusion (extracellular to periplasm) | Isethionic acid [extracellular space] ⇌ Isethionic acid [periplasm] | several | - | WP_014339473.1 or WP_014340762.1 or WP_041475763.1 | -
Ktex: Potassium transport via diffusion (extracellular to periplasm) | Potassium [extracellular space] ⇌ Potassium [periplasm] | several | - | WP_014339473.1 or WP_041475763.1 | -
LEUtex: L-leucine transport via diffusion (extracellular to periplasm) | L-Leucine [extracellular space] ⇌ L-Leucine [periplasm] | several | - | WP_014339473.1 or WP_041475763.1 | -
L_LACtex: L-lactate transport via diffusion (extracellular to periplasm) | L-Lactate [extracellular space] ⇌ L-Lactate [periplasm] | several | - | - | -
LYStex: L-lysine transport via diffusion (extracellular to periplasm) | L-Lysine [extracellular space] ⇌ L-Lysine [periplasm] | several | - | WP_014339473.1 or WP_014339927.1 or WP_041475763.1 | -
MALDtex: D-Malate transport via diffusion (extracellular to periplasm) | D-Malate [extracellular space] ⇌ D-Malate [periplasm] | several | - | - | -
MELIBtex: Melibiose transport via diffusion (extracellular to periplasm) | Melibiose [extracellular space] ⇌ Melibiose [periplasm] | several | - | - | -
MEOHtex: Methanol transport via diffusion (extracellular to periplasm) | Methanol [extracellular space] ⇌ Methanol [periplasm] | several | - | WP_014339473.1 or WP_041475763.1 | -
METtex: L-methionine transport via diffusion (extracellular to periplasm) | L-Methionine [extracellular space] ⇌ L-Methionine [periplasm] | several | - | - | -
MG2tex: Magnesium (Mg+2) transport via diffusion (extracellular to periplasm) | Magnesium [extracellular space] ⇌ Magnesium [periplasm] | several | - | WP_014339473.1 or WP_041475763.1 | -
MNtex: Manganese (Mn+2) transport via diffusion (extracellular to periplasm) | Mn2+ [extracellular space] ⇌ Mn2+ [periplasm] | several | - | WP_014339473.1 or WP_041475763.1 | -
MOBDtex: Molybdate transport via diffusion (extracellular to periplasm) | Molybdate [extracellular space] ⇌ Molybdate [periplasm] | several | - | WP_014339473.1 or WP_041475763.1 | -
MSO3tex: Methanesulfonate transport via diffusion (extracellular to periplasm) | Methanesulfonate [extracellular space] ⇌ Methanesulfonate [periplasm] | several | - | WP_014339473.1 or WP_014340762.1 or WP_041475763.1 | -
N2Otex: Nitrious oxide transport via diffusion (extracellular to periplasm) | Nitrous oxide [extracellular space] ⇌ Nitrous oxide [periplasm] | several | - | - | -
NAtex: Sodium transport via diffusion (extracellular to periplasm) | Sodium [extracellular space] ⇌ Sodium [periplasm] | several | - | WP_014339473.1 or WP_041475763.1 | -
NH4tex: Ammonia transport via diffusion (extracellular to periplasm) | Ammonium [extracellular space] ⇌ Ammonium [periplasm] | several | - | WP_014339473.1 or WP_041475763.1 (can also be spontaneous) | -
NI2tex: Nickel transport via diffusion (extracellular to periplasm) | Nickel [extracellular space] ⇌ Nickel [periplasm] | several | - | WP_014339473.1 or WP_041475763.1 | -
NO2tex: Nitrite transport via diffusion (extracellular to periplasm) | Nitrite [extracellular space] ⇌ Nitrite [periplasm] | several | - | WP_014339473.1 or WP_041475763.1 | -
NO3tex: Nitrate transport via diffusion (extracellular to periplasm) | Nitrate [extracellular space] ⇌ Nitrate [periplasm] | several | - | WP_014339473.1 or WP_041475763.1 | -
OAAtex: Oxaloacetate transport via diffusion extracellular to periplasm | Oxaloacetate [extracellular space] ⇌ Oxaloacetate [periplasm] | several | 5.3.2.2 | - | -
OCTAtex: Octanoate transport via diffusion (extracellular to periplasm) | Octanoate (n-C8:0) [extracellular space] ⇌ Octanoate (n-C8:0) [periplasm] | several | - | - | -
OROTtex: Orotate transport via diffusion (extracellular to periplasm) | Orotate [extracellular space] ⇌ Orotate [periplasm] | several | - | - | -
PHEtex: L-phenylalanine transport via diffusion (extracellular to periplasm) | L-Phenylalanine [extracellular space] ⇌ L-Phenylalanine [periplasm] | several | - | - | -
PItex: Phosphate transport via diffusion (extracellular to periplasm) | Phosphate [extracellular space] ⇌ Phosphate [periplasm] | several | - | WP_014339473.1 or WP_041475763.1 | -
PPAtex: Propionate transport via diffusion | Propionate (n-C3:0) [extracellular space] ⇌ Propionate (n-C3:0) [periplasm] | several | - | WP_014339473.1 or WP_041475763.1 | -
PROGLYtex: L-Prolinylglycine transport via diffusion (extracellular to periplasm) | L-Prolinylglycine [extracellular space] ⇌ L-Prolinylglycine [periplasm] | several | - | - | -
PTRCtex: Putrescine transport via diffusion (extracellular to periplasm) | Putrescine [extracellular space] ⇌ Putrescine [periplasm] | several | - | - | -
PYRtex: Pyruvate transport via diffusion (extracellular to periplasm) | Pyruvate [extracellular space] ⇌ Pyruvate [periplasm] | several | - | WP_014339473.1 or WP_041475763.1 | -
RAFFtex: Raffinose transport transport via diffusion extracellular to periplasm | Raffinose [extracellular space] ⇌ Raffinose [periplasm] | several | - | WP_014337875.1 | -
RIBtex: Ribose transport via diffusion (extracellular to periplasm) | D-Ribose [extracellular space] ⇌ D-Ribose [periplasm] | several | - | - | -
SO4tex: Sulfate transport via diffusion (extracellular to periplasm) | Sulfate [extracellular space] ⇌ Sulfate [periplasm] | several | - | WP_014339473.1 or WP_041475763.1 | -
SUCRtex: Sucrose transport transport via diffusion (extracellular to periplasm) | Sucrose [extracellular space] ⇌ Sucrose [periplasm] | several | - | WP_041475890.1 | -
SUCtpp: Sucrose transport via permease | Sucrose [periplasm] → Sucrose [cytosol] | several | - | - | -
TARTRDtex: D-tartrate transport via diffusion (extracellular to periplasm) | D-tartrate [extracellular space] ⇌ D-tartrate [periplasm] | several | - | - | -
TAURtex: Taurine transport via diffusion (extracellular to periplasm) | Taurine [extracellular space] ⇌ Taurine [periplasm] | several | - | WP_014339473.1 or WP_014340762.1 or WP_041475763.1 | -
TREtex: Trehalose transport via diffusion (extracellular to periplasm) | Trehalose [extracellular space] ⇌ Trehalose [periplasm] | several | - | - | -
TSULtex: Thiosulfate transport via diffusion (extracellular to periplasm) | Thiosulfate [extracellular space] ⇌ Thiosulfate [periplasm] | several | - | WP_014339473.1 or WP_041475763.1 | -
VALtex: L-valine transport via diffusion (extracellular to periplasm) | L-Valine [extracellular space] ⇌ L-Valine [periplasm] | several | - | WP_014339473.1 or WP_041475763.1 | -
XYLtex: D-xylose transport via diffusion (extracellular to periplasm) | D-Xylose [extracellular space] ⇌ D-Xylose [periplasm] | several | - | - | -
Zn2tex: Zinc (Zn+2) transport via diffusion (extracellular to periplasm) | Zinc [extracellular space] ⇌ Zinc [periplasm] | several | - | WP_014339473.1 or WP_041475763.1 | -